Pentose and glucuronate interconversions in Escherichia coli 88 1042
Subsystem of AGORA2 Escherichia coli 88 1042, a genome-scale metabolic model of Escherichia coli 88 1042, version 2.01. It holds 27 reactions and 44 genes.

reaction | equation | compartment | EC | gene rule | PMID
arabinose-5-phosphate isomerase | D-ribulose 5-phosphate(2-) ⇌ D-Arabinose 5-phosphate | cytosol | 5.3.1.13 | EC881042_RS05660 or EC881042_RS07440 | -
L-Arabitol:NAD+ 1-oxidoreductase | L-arabinitol + NAD+ ⇌ L-arabinose + H+ + NADH | cytosol | - | WP_001186359.1 | -
L-arabinitol:NADP oxidoreductase | L-arabinitol + NADP+ ⇌ L-arabinose + H+ + NADPH | cytosol | 1.1.1.21 | WP_001186359.1 | -
L-arabinose isomerase | L-arabinose ⇌ L-Ribulose | cytosol | 5.3.1.4 | (EC881042_RS23745 or WP_000151715.1) or (EC881042_RS13895 or EC881042_RS11565 or EC881042_RS11475 or WP_001170658.1) | -
altronate hydrolase | D-Altronate → 2-Dehydro-3-deoxy-D-gluconate + H2O | cytosol | 4.2.1.7 | WP_001199352.1 or EC881042_RS06175 | -
2-dehydro-3-deoxygluconokinase | 2-Dehydro-3-deoxy-D-gluconate + ATP → 2-Dehydro-3-deoxy-D-gluconate 6-phosphate + ADP + H+ | cytosol | 2.7.1.178, 2.7.1.45 | EC881042_RS04035 | -
2-deoxy-D-gluconate 3-dehydrogenase | 2-Dehydro-3-deoxy-D-gluconate + NAD+ ⇌ 2,5-Diketo-3-deoxy-D-gluconate + H+ + NADH | cytosol | - | WP_000603526.1 or EC881042_RS07445 | -
2-deoxy-D-gluconate 3-dehydrogenase | 2-Deoxy-D-gluconate + NAD+ ⇌ 3-Dehydro-2-deoxy-D-gluconate + H+ + NADH | cytosol | - | EC881042_RS07445 or WP_000603526.1 | -
D ribose aldose ketose isomerase | D-ribose ⇌ D-ribulose | cytosol | - | EC881042_RS15750 | -
L-Galactono-1,4-lactone:oxygen 3-oxidoreductase | L-Galactono-1,4-lactone + O2 ⇌ L-ascorbate + Hydrogen peroxide + H+ | cytosol | - | WP_000853959.1 | -
D-Galactono-1,4-lactone hydroxyacylhydrolase | gamma-D-Galactonolactone + H2O ⇌ D-Galactonate + H+ | cytosol | - | WP_000635546.1 | -
ATP:D-galacturonate 1-phosphotransferase | ATP + D-Galacturonate ⇌ ADP + D-Galacturonate 1-phosphate | cytosol | - | WP_001295424.1 | -
glucuronate isomerase (D-glucuronate) | D-glucuronate ⇌ D-Fructuronate | cytosol | 5.3.1.12 | WP_000187445.1 or EC881042_RS06170 | -
Mannonate oxidoreductase | D-Mannonate + NAD+ ⇌ D-Fructuronate + H+ + NADH | cytosol | 1.1.1.57 | (EC881042_RS14395 or EC881042_RS24470) or WP_000208194.1 | -
glucuronate isomerase (D-galacturonate) | D-Galacturonate ⇌ D-Tagaturonate | cytosol | 5.3.1.12 | WP_000187445.1 or EC881042_RS06170 | -
tagaturonate reductase | D-Altronate + NAD+ ⇌ H+ + NADH + D-Tagaturonate | cytosol | 1.1.1.58 | EC881042_RS14515 or WP_000854658.1 | -
3-keto-L-gulonate 6-phosphate decarboxylase | 3-keto-L-gulonate-6-phosphate + H+ → CO2 + L-Xylulose 5-phosphate | cytosol | 4.1.1.85 | EC881042_RS09625 | -
L-ribulose-5-phosphate 3-epimerase | L-Ribulose 5-phosphate ⇌ L-Xylulose 5-phosphate | cytosol | 5.1.3.22, 5.-.-.- | 1005398.3.3166_37.peg or 1005398.3.4183_38.peg | -
lacaldehyde reductase (R-propane-1,2-diol forming) | H+ + (R)-lactaldehyde + NADH ⇌ (R)-propane-1,2-diol + NAD+ | cytosol | 1.1.1.77 | EC881042_RS07660 or WP_000013588.1 | -
Lacaldehyde reductase (R-propane-1,2-diol forming), NADPH | H+ + (R)-lactaldehyde + NADPH ⇌ (R)-propane-1,2-diol + NADP+ | cytosol | 1.1.1.21 | WP_001186359.1 | -
D-mannonate hydrolyase | D-Mannonate → 2-Dehydro-3-deoxy-D-gluconate + H2O | cytosol | 4.2.1.8 | WP_000438581.1 or EC881042_RS24475 | -
ATP:D-ribulose-5-phosphate 1-phosphotransferase | ATP + D-ribulose 5-phosphate(2-) ⇌ ADP + H+ + D-Ribulose 1,5-bisphosphate | cytosol | 2.7.1.19 | WP_001274677.1 or EC881042_RS24120 | -
L-ribulose-phosphate 4-epimerase | L-Ribulose 5-phosphate ⇌ D-xylulose 5-phosphate(2-) | cytosol | 5.1.3.4 | WP_000888654.1 or EC881042_RS23750 | -
Rhamnulokinase | ATP + L-xylulose ⇌ ADP + H+ + L-Xylulose 1-phosphate | cytosol | 2.7.1.5 | EC881042_RS01985 or WP_000144081.1 | -
UDP-glucose 4,6-hydro-lyase (UDP-4-dehydro-6-deoxy-D-glucose-forming) | UDPglucose ⇌ H2O + UDP-4-dehydro-6-deoxy-D-glucose | cytosol | - | WP_000438581.1 or EC881042_RS24475 | -
UDPglucoseNAD+ oxidoreductase | H2O + 2 NAD+ + UDPglucose ⇌ 3 H+ + 2 NADH + UDP-D-glucuronate | cytosol | 1.1.1.22 | WP_000704871.1 or EC881042_RS11580 | -
xylose isomerase | aldehydo-D-xylose ⇌ D-xylulose | cytosol | 5.3.1.5 | (WP_001149589.1 or EC881042_RS03795) or (EC881042_RS01365 or WP_000789986.1) | -

Genes: EC881042_RS05660, EC881042_RS07440, WP_001186359.1, WP_001199352.1, EC881042_RS06175, EC881042_RS23745, WP_000151715.1, EC881042_RS13895, EC881042_RS11565, EC881042_RS11475, WP_001170658.1, EC881042_RS04035, WP_000603526.1, EC881042_RS07445, EC881042_RS15750, WP_000853959.1, WP_000635546.1, WP_001295424.1, WP_000187445.1, EC881042_RS06170, EC881042_RS09625, EC881042_RS07660, WP_000013588.1, EC881042_RS14395, EC881042_RS24470, WP_000208194.1, WP_000438581.1, EC881042_RS24475, WP_001274677.1, EC881042_RS24120, 1005398.3.3166_37.peg, 1005398.3.4183_38.peg, WP_000888654.1, EC881042_RS23750, EC881042_RS01985, WP_000144081.1, EC881042_RS14515, WP_000854658.1, WP_000704871.1, EC881042_RS11580, WP_001149589.1, EC881042_RS03795, EC881042_RS01365, WP_000789986.1